One subsystem of filtered-Reactions.tbl (DriesClose/Validation-PaRMMoSaHN), a genome-scale metabolic model of an organism or community that the file does not name: 24 reactions and 3 genes.

- CoA + 3-Oxoadipyl-CoA → Acetyl-CoA + Succinyl-CoA in the cytosol. Succinyl-CoA:acetyl-CoA C-acyltransferase (EC 2.3.1.9, 2.3.1.16), encoded by BCPNCO_14705 or BCPNCO_19510. KEGG R00829; MetaNetX MNXR94967.
- Acetyl-CoA + Propionyl-CoA ⇌ CoA + 2-Methylacetoacetyl-CoA in the cytosol. acetyl-CoA:propanoyl-CoA 2-C-acetyltransferase (EC 2.3.1.9, 2.3.1.16), encoded by BCPNCO_14705 or BCPNCO_19510. KEGG R00927; MetaNetX MNXR95195.
- Acetyl-CoA + Butyryl-CoA ⇌ CoA + 3-Oxohexanoyl-CoA in the cytosol. butanoyl-CoA:acetyl-CoA C-butanoyltransferase (EC 2.3.1.9, 2.3.1.16), encoded by BCPNCO_14705 or BCPNCO_19510. KEGG R01177; MetaNetX MNXR95196.
- Acetyl-CoA + Octanoyl-CoA ⇌ CoA + 3-Oxodecanoyl-CoA in the cytosol. Octanoyl-CoA:acetyl-CoA C-acyltransferase (EC 2.3.1.9, 2.3.1.16), encoded by BCPNCO_14705 or BCPNCO_19510. KEGG R03778; MetaNetX MNXR95198.
- Acetyl-CoA + Myristoyl-CoA ⇌ CoA + 3-Oxopalmitoyl-CoA in the cytosol. myristoyl-CoA:acetylCoA C-myristoyltransferase (EC 2.3.1.9, 2.3.1.16), encoded by BCPNCO_14705 or BCPNCO_19510. KEGG R03991; MetaNetX MNXR95203.
- Acetyl-CoA + Decanoyl-CoA ⇌ CoA + 3-Oxododecanoyl-CoA in the cytosol. Decanoyl-CoA:acetyl-CoA C-acyltransferase (EC 2.3.1.9, 2.3.1.16), encoded by BCPNCO_14705 or BCPNCO_19510. KEGG R04742; MetaNetX MNXR95200.
- Acetyl-CoA + Hexanoyl-CoA ⇌ CoA + 3-Oxooctanoyl-CoA in the cytosol. Hexanoyl-CoA:acetyl-CoA C-acyltransferase (EC 2.3.1.9, 2.3.1.16), encoded by BCPNCO_14705 or BCPNCO_19510. KEGG R04747; MetaNetX MNXR109092.
- CoA + Benzoyl acetyl-CoA ⇌ H+ + Acetyl-CoA + Benzoyl-CoA in the cytosol. rxn03796 (EC 2.3.1.9, 2.3.1.16), encoded by BCPNCO_14705 or BCPNCO_19510. KEGG R05506; MetaNetX MNXR109642.
- Acetyl-CoA + Acyl-CoA ⇌ CoA + 3-Oxoacyl-CoA in the cytosol. Acyl-CoA:acetyl-CoA C-acyltransferase (EC 2.3.1.9, 2.3.1.16), encoded by BCPNCO_14705 or BCPNCO_19510. KEGG R00391; MetaNetX MNXR100928.
- Acetyl-CoA + Lauroyl-CoA ⇌ CoA + 3-Oxotetradecanoyl-CoA in the cytosol. Lauroyl-CoA:acetyl-CoA C-acyltransferase (EC 2.3.1.9, 2.3.1.16), encoded by BCPNCO_14705 or BCPNCO_19510. KEGG R03858; MetaNetX MNXR95201.
- Acetyl-CoA + OPC6-CoA ⇌ CoA + 3-Oxo-OPC8-CoA in the cytosol. rxn07681 (EC 2.3.1.9, 2.3.1.16), encoded by BCPNCO_14705 or BCPNCO_19510. KEGG R07891; MetaNetX MNXR111474.
- Acetyl-CoA + OPC4-CoA ⇌ CoA + 3-Oxo-OPC6-CoA in the cytosol. rxn07685 (EC 2.3.1.9, 2.3.1.16), encoded by BCPNCO_14705 or BCPNCO_19510. KEGG R07895; MetaNetX MNXR111478.
- Acetyl-CoA + (+)-7-Isojasmonic acid CoA ⇌ CoA + 3-Oxo-OPC4-CoA in the cytosol. rxn07689 (EC 2.3.1.9, 2.3.1.16), encoded by BCPNCO_14705 or BCPNCO_19510. KEGG R07899; MetaNetX MNXR111482.
- Acetyl-CoA + (4Z,7Z,10Z,13Z,16Z,19Z)-Docosahexaenoyl-CoA ⇌ CoA + (6Z,9Z,12Z,15Z,18Z,21Z)-3-Oxotetracosahexa-6,9,12,15,18,21-enoyl-CoA in the cytosol. rxn07727 (EC 2.3.1.9, 2.3.1.16), encoded by BCPNCO_14705 or BCPNCO_19510. KEGG R07937; MetaNetX MNXR111520.
- Acetyl-CoA + (4Z,7Z,10Z,13Z,16Z)-Docosapentaenoyl-CoA ⇌ CoA + (6Z,9Z,12Z,15Z,18Z)-3-Oxotetracosapenta-6,9,12,15,18-enoyl-CoA in the cytosol. rxn07743 (EC 2.3.1.9, 2.3.1.16), encoded by BCPNCO_14705 or BCPNCO_19510. KEGG R07953; MetaNetX MNXR111536.
- CoA + 7-Methyl-3-oxo-6-octenoyl-CoA ⇌ Acetyl-CoA + 5-Methylhex-4-enoyl-CoA in the cytosol. 7-methyl-3-oxo-6-octenoyl-CoA:acetyl-CoA C-acyltransferase (EC 2.3.1.9, 2.3.1.16), encoded by BCPNCO_14705 or BCPNCO_19510. KEGG R08091; MetaNetX MNXR111670.
- CoA + 5-Methyl-3-oxo-4-hexenoyl-CoA ⇌ H+ + Acetyl-CoA + Dimethylacryloyl-CoA in the cytosol. 3-methylcrotonyl-CoA:acetyl-CoA C-acyltransferase (EC 2.3.1.9, 2.3.1.16), encoded by BCPNCO_14705 or BCPNCO_19510. KEGG R08095; MetaNetX MNXR111674.
- CoA + 3alpha,7alpha-Dihydroxy-5beta-24-oxocholestanoyl-CoA → Propionyl-CoA + Chenodeoxyglycocholoyl-CoA in the cytosol. acetyl-CoA C-acyltransferase, putative / 3-ketoacyl-CoA thiolase, putative (EC 2.3.1.9, 2.3.1.16), encoded by BCPNCO_14705 or BCPNCO_19510.
- CoA + 3-Oxostearoyl-CoA → H+ + Acetyl-CoA + Palmitoyl-CoA in the cytosol. 3-ketoacyl-CoA thiolase (EC 2.3.1.9, 2.3.1.16), encoded by BCPNCO_14705 or BCPNCO_19510.
- O2 + Palmitoyl-CoA → H2O2 + (2E)-Hexadecenoyl-CoA in the cytosol. acyl-CoA oxidase (hexadecanoyl-CoA), peroxisomal (EC 1.3.3.6), encoded by BCPNCO_18270.
- H+ + O2 + strcoa → H2O2 + (2E)-Octadecenoyl-CoA in the cytosol. acyl-CoA oxidase (octadecanoyl-CoA), peroxisomal (EC 1.3.3.6), encoded by BCPNCO_18270.
- O2 + Myristoyl-CoA → H2O2 + (2E)-Tetradecenoyl-CoA in the cytosol. acyl-CoA oxidase (EC 1.3.3.6), encoded by BCPNCO_18270.
- O2 + Lauroyl-CoA → H2O2 + (2E)-Dodecenoyl-CoA in the cytosol. acyl-CoA oxidase (dodecanoyl-CoA), peroxisomal (EC 1.3.3.6), encoded by BCPNCO_18270.
- O2 + Decanoyl-CoA → H2O2 + (2E)-Decenoyl-CoA in the cytosol. acyl-CoA oxidase (decanoyl-CoA), peroxisomal (EC 1.3.3.6), encoded by BCPNCO_18270.

Subsystem: 10-cis-heptadecenoyl-CoA degradation (yeast)